Smeli (uditakankananonononono/mega27-02-virtual-cell): Energy Metabolism
Organism: Sinorhizobium meliloti 1021
3 reactions and 5 genes.
The model file names no subsystems; reactions are grouped by the subsystem or pathway that their identifiers have in BiGG, VMH, KEGG or MetaCyc, so a group may be only a fragment of its pathway.

1. Cytochrome-c oxidase (2 protons translocated) periplasm, EC 1.9.3.1
   2 Ferrocytochrome C [cytosol] + 4 H+ [cytosol] + 0.5 O2 [cytosol] => 2 Ferricytochrome c [cytosol] + H2O [cytosol] + 2 H+ [periplasm]
   Genes: SMa1279 and SMc01982 and SMc01983

2. Menaquinone cytochrome oxidoreductase (periplasmic) 3 proton translocated / 2e-
   2 Ferricytochrome c [cytosol] + H+ [cytosol] + Menaquinol 8 [cytosol] => 2 Ferrocytochrome C [cytosol] + 3 H+ [periplasm] + Menaquinone 8 [cytosol]

3. Menaquinone:FAD oxidoreductase
   Flavin adenine dinucleotide reduced + Menaquinone 8 => Flavin adenine dinucleotide oxidized + Menaquinol 8  (cytosol)
   Genes: SMa0819 or (SMa0819 and SMa0822)